Citrate cycle (TCA cycle) in Saccharomyces cerevisiae S288C
Subsystem of Model Exported from COBRA Toolbox (hongzhonglu/yeast_GEM_multi_omics_analysis), a genome-scale metabolic model of Saccharomyces cerevisiae S288C. It holds 14 reactions and 19 genes.

reaction | equation | compartment | EC | gene rule | PMID
r_0303: citrate to cis-aconitate(3-), cytoplasmic | citrate ⇌ cis-aconitate + H2O | cytoplasm | - | ACO1 | -
r_2305: cis-aconitate(3-) to isocitrate | cis-aconitate + H2O ⇌ isocitrate | cytoplasm | - | ACO1 | -
r_0452: fumarase, cytoplasmic | fumarate + H2O ⇌ (S)-malate | cytoplasm | - | FUM1 | -
r_0714: malate dehydrogenase, cytoplasmic | (S)-malate + NAD ⇌ H+ + NADH + oxaloacetate | cytoplasm | - | MDH2 | -
r_1021: succinate dehydrogenase (ubiquinone-6) | succinate + ubiquinone-6 ⇌ fumarate + ubiquinol-6 | cytoplasm | - | (SDH4 and SDH9 and SDH3 and SDH2) or (SDH4 and SDH3 and SDH1 and SDH2) or (SHH4 and SDH9 and SDH3 and SDH2) | -
r_0451: fumarase | fumarate + H2O ⇌ (S)-malate | cytoplasm | - | FUM1 | -
r_0713: malate dehydrogenase | (S)-malate + NAD ⇌ H+ + NADH + oxaloacetate | cytoplasm | - | MDH1 | -
r_0300: citrate synthase | acetyl-CoA + H2O + oxaloacetate → citrate + CoA + H+ | cytoplasm | - | CIT1 or CIT3 | -
r_0302: citrate to cis-aconitate(3-) | citrate ⇌ cis-aconitate + H2O | cytoplasm | - | ACO1 | -
r_0280: cis-aconitate(3-) to isocitrate | cis-aconitate + H2O ⇌ isocitrate | cytoplasm | - | ACO1 | -
r_0658: isocitrate dehydrogenase (NAD+) | isocitrate + NAD → 2-oxoglutarate + CO2 + NADH | cytoplasm | - | IDH1 and IDH2 | -
r_0832: oxoglutarate dehydrogenase (lipoamide) | 2-oxoglutarate + H+ + lipoamide → CO2 + S(8)-succinyldihydrolipoamide | cytoplasm | - | (KGD2 and LPD1 and KGD1 and KGD4) or (KGD2 and LPD1 and KGD1) | -
r_0831: oxoglutarate dehydrogenase (dihydrolipoamide S-succinyltransferase) | CoA + S(8)-succinyldihydrolipoamide → dihydrolipoamide + succinyl-CoA | cytoplasm | - | (KGD2 and LPD1 and KGD1 and KGD4) or (KGD2 and LPD1 and KGD1) | -
r_2131: isocitrate dehydrogenase | isocitrate + NADP(+) → 2-oxoglutarate + CO2 + NADPH | cytoplasm | - | IDP1 | -

Genes: ACO1, CIT1, CIT3, FUM1, IDH1, IDH2, MDH1, MDH2, KGD2, LPD1, KGD1, KGD4, SDH4, SDH9, SDH3, SDH2, SDH1, SHH4, IDP1